Organism: Escherichia coli O26:H11 str. 11368
Category: Metabolite Pathway / Metabolic

Description
The sulfur metabolism pathway starts in three possible ways. The first is the uptake of sulfate through an active transport reaction via a sulfate transport system containing an ATP-binding protein which hydrolyses ATP. Sulfate is converted by the sulfate adenylyltransferase enzymatic complex to adenosine phosphosulfate through the addition of adenine from a molecule of ATP, along with one phosphate group. Adenosine phosphosulfate is further converted to phoaphoadenosine phosphosulfate through an ATP hydrolysis and dehydrogenation reaction by the adenylyl-sulfate kinase. Phoaphoadenosine phosphosulfate is finally dehydrogenated and converted to sulfite by phosphoadenosine phosphosulfate reductase. This reaction requires magnesium, and adenosine 3',5'-diphosphate is the bi-product. A thioredoxin is also oxidized. Sulfite can also be produced from the dehydrogenation of cyanide along with the conversion of thiosulfate to thiocyanate by the thiosulfate sulfurtransferase enzymatic complex. Sulfite next undergoes a series of reactions that lead to the production of pyruvic acid, which is a precursor for pathways such as gluconeogenesis. The first reaction in this series is the conversion of sulfite to hydrogen sulfide through hygrogenation and the deoxygenation of sulfite to form a water molecule. The reaction is catalyzed by the sulfite reductase [NADPH] flavoprotein alpha and beta components. Siroheme, 4Fe-4S, flavin mononucleotide, and FAD function as cofactors or prosthetic groups. Hydrogen sulfide next undergoes dehydrogenation in a reversible reaction to form L-Cysteine and acetic acid, via the cysteine synthase complex and the coenzyme pyridoxal 5'-phosphate. L-Cysteine is dehydrogenated and converted to 2-aminoacrylic acid (a bronsted acid) and hydrogen sulfide(which may be reused) by a larger enzymatic complex composed of cysteine synthase A/B, protein malY, cystathionine-β-lyase, and tryptophanase, along with the coenzyme pyridoxal 5'-phosphate. 2-aminoacrylic acid isomerizes to 2-iminopropanoate, which along with a water molecule and a hydrogen ion is lastly converted to pyruvic acid and ammonium in a spontaneous fashion. The second possible initial starting point for sulfur metabolism is the import of taurine(an alternate sulfur source) into the cytoplasm via the taurine ABC transporter complex. Taurine, oxoglutaric acid, and oxygen are converted to sulfite by the alpha-ketoglutarate-dependent taurine dioxygenase. Carbon dioxide, succinic acid, and aminoacetaldehyde are bi-products of this reaction. Sulfite next enters pyruvic acid synthesis as already described. The third variant of sulfur metabolism starts with the import of an alkyl sulfate, in this case 1-butanesulfonate, into the cytoplasm via an aliphatic sulfonate ABC transporter complex which hydrolyses ATP. 1-butanesulfonate is dehydrogenated and along with oxygen is converted to sulfite and betaine aldehyde by the FMNH2-dependent alkanesulfonate monooxygenase enzyme. Water and flavin mononucleotide(which is used in a subsequent reaction as a prosthetic group) are also produced. Sulfite is next converted to pyruvic acid by the process already described.

References
PMID 2185135, PMID 1316900, PMID 9278503, PMID 16738553, PMID 1332767, PMID 8955387, PMID 3045764, PMID 1712397, PMID 9097039, PMID 14672665, PMID 7982894, PMID 9205837

Pathway: Sulfur Metabolism (Isethionate) (SMP0441006)